Pathway: Metabolic pathways - Crocodylus porosus (Australian saltwater crocodile) (part 12 of 12)
KEGG pathway cpoo01100
Organism: Crocodylus porosus (Australian saltwater crocodile) (Eukaryotes > Animals > Reptiles > Crocodylia)
Genes are placed on KEGG's reference pathway by orthology. The organism may not use every step.

Further reactions
  trans-3-Chloroallyl aldehyde <=> trans-3-Chloro-2-propene-1-ol. trans-3-Chloro-2-propene-1-ol + NAD+ <=> trans-3-Chloroallyl aldehyde + NADH + H+ (R05233, EC 1.1.1.1). Catalysed by S-(hydroxymethyl)glutathione dehydrogenase / alcohol dehydrogenase: 109322082.
  cis-3-Chloroacrylic acid <=> cis-3-Chloroallyl aldehyde. cis-3-Chloroallyl aldehyde + H2O <=> cis-3-Chloroacrylic acid + 2 H+ (R05238, EC 1.2.1.3). Catalysed by aldehyde dehydrogenase (NAD+): ALDH2, ALDH3A2, ALDH16A1.
  cis-3-Chloroallyl aldehyde <=> cis-3-Chloro-2-propene-1-ol. cis-3-Chloro-2-propene-1-ol + NAD+ <=> cis-3-Chloroallyl aldehyde + NADH + H+ (R05234, EC 1.1.1.1). Catalysed by S-(hydroxymethyl)glutathione dehydrogenase / alcohol dehydrogenase: 109322082.
  Chloroacetic acid <=> Chloroacetaldehyde. Chloroacetaldehyde + NAD+ + H2O <=> Chloroacetic acid + NADH + H+ (R05286, EC 1.2.1.3). Catalysed by aldehyde dehydrogenase (NAD+): ALDH2, ALDH3A2, ALDH16A1.
  1-Phosphatidyl-1D-myo-inositol 3,5-bisphosphate <=> 1-Phosphatidyl-1D-myo-inositol 3-phosphate. ATP + 1-Phosphatidyl-1D-myo-inositol 3-phosphate <=> ADP + 1-Phosphatidyl-1D-myo-inositol 3,5-bisphosphate (R05802, EC 2.7.1.150). Catalysed by 1-phosphatidylinositol-3-phosphate 5-kinase: PIKFYVE (109322909).
  Sialyl-Tn antigen <=> Tn antigen. CMP-N-acetylneuraminate + Tn antigen <=> CMP + Sialyl-Tn antigen (R05911, EC 2.4.3.3). Catalysed by alpha-N-acetylgalactosaminide alpha-2,6-sialyltransferase (sialyltransferase 7A): ST6GALNAC1.
  GT1aalpha <=> GD1a. CMP-N-acetylneuraminate + GD1a <=> CMP + GT1aalpha (R05945). Catalysed by N-acetylgalactosaminide alpha-2,6-sialyltransferase (sialyltransferase 7F): ST6GALNAC6 (109313876).
  GQ1balpha <=> GT1b. CMP-N-acetylneuraminate + GT1b <=> CMP + GQ1balpha (R05951). Catalysed by N-acetylgalactosaminide alpha-2,6-sialyltransferase (sialyltransferase 7F): ST6GALNAC6.
  GD1a <=> GM1b. CMP-N-acetylneuraminate + GM1b <=> CMP + GD1a (R05959, EC 2.4.3.7). Catalysed by N-acetylgalactosaminide alpha-2,6-sialyltransferase (sialyltransferase 7C): ST6GALNAC3; N-acetylgalactosaminide alpha-2,6-sialyltransferase (sialyltransferase 7D): ST6GALNAC4; N-acetylgalactosaminide alpha-2,6-sialyltransferase (sialyltransferase 7E): ST6GALNAC5 (109307368); N-acetylgalactosaminide alpha-2,6-sialyltransferase (sialyltransferase 7F): ST6GALNAC6.
  Forssman antigen <=> Globoside. UDP-N-acetyl-D-galactosamine + Globoside <=> UDP + Forssman antigen (R05965, EC 2.4.1.88). Catalysed by globoside alpha-N-acetylgalactosaminyltransferase: GBGT1.
  Forssman antigen <=> Globoside. H2O + Forssman antigen <=> N-Acetyl-D-galactosamine + Globoside (R05966, EC 3.2.1.49). Catalysed by alpha-N-acetylgalactosaminidase: NAGA (109316752).
  Globo-H <=> Galactosylgloboside. GDP-L-fucose + Galactosylgloboside <=> GDP + Globo-H (R05968, EC 2.4.1.69). Catalysed by galactoside 2-L-fucosyltransferase 1/2: 109320810.
  Sialyl-3-paragloboside <=> IV3NeuAc,III3Fuc-nLc4Cer. GDP-L-fucose + Sialyl-3-paragloboside <=> GDP + IV3NeuAc,III3Fuc-nLc4Cer (R06075, EC 2.4.1.-). Catalysed by galactoside alpha-1,3-fucosyltransferase 4: FUT4; galactoside alpha-1,3-fucosyltransferase 7: FUT7 (109313778).
  Gal-TypeIIA glycolipid <=> Type IIIH glycolipid. GDP-L-fucose + Gal-TypeIIA glycolipid <=> GDP + Type IIIH glycolipid (R06031, EC 2.4.1.69). Catalysed by galactoside 2-L-fucosyltransferase 1/2: 109320810.
  20-HETE <=> Arachidonate. Arachidonate + [Reduced NADPH---hemoprotein reductase] + Oxygen <=> 20-HETE + [Oxidized NADPH---hemoprotein reductase] + H2O (R07041, EC 1.14.14.80). Catalysed by long-chain fatty acid omega-monooxygenase: 109309402.
  11H-14,15-EETA <=> 15(S)-HPETE. 15(S)-HPETE <=> 11H-14,15-EETA (R07043, EC 1.14.14.1). Catalysed by cytochrome P450 family 2 subfamily C: 109315166; cytochrome P450 family 2 subfamily J: 109307018.
  15(S)-HPETE <=> (15S)-15-Hydroxy-5,8,11-cis-13-trans-eicosatetraenoate. 2 Glutathione + 15(S)-HPETE <=> Glutathione disulfide + (15S)-15-Hydroxy-5,8,11-cis-13-trans-eicosatetraenoate + H2O (R07035, EC 1.11.1.12). Catalysed by phospholipid-hydroperoxide glutathione peroxidase: GPX4.
  15(S)-HPETE <=> 15H-11,12-EETA (R07042, EC 1.14.14.1). Catalysed by cytochrome P450 family 2 subfamily C: 109315166; cytochrome P450 family 2 subfamily J: 109307018.
  15H-11,12-EETA <=> 11,12,15-THETA. 15H-11,12-EETA + H2O <=> 11,12,15-THETA (R07044, EC 1.14.14.1). Catalysed by cytochrome P450 family 2 subfamily J: 109307018.
  11H-14,15-EETA <=> 11,14,15-THETA. 11H-14,15-EETA + H2O <=> 11,14,15-THETA (R07045, EC 1.14.14.1). Catalysed by cytochrome P450 family 2 subfamily J: 109307018.
  19(S)-HETE <=> Arachidonate. Arachidonate + [Reduced NADPH---hemoprotein reductase] + Oxygen <=> 19(S)-HETE + [Oxidized NADPH---hemoprotein reductase] + H2O (R07046, EC 1.14.14.1, 1.14.14.80). Catalysed by cytochrome P450 family 2 subfamily J: 109307018; long-chain fatty acid omega-monooxygenase: 109309402.
  9(10)-EpOME <=> Linoleate. Linoleate + Oxygen + NADPH + H+ <=> 9(10)-EpOME + NADP+ + H2O (R07055, EC 1.14.14.1). Catalysed by cytochrome P450 family 2 subfamily C: 109315166; cytochrome P450 family 2 subfamily J: 109307018; cytochrome P450 family 3 subfamily A: 109314709.
  12(13)-EpOME <=> Linoleate. Linoleate + Oxygen + NADPH + H+ <=> 12(13)-EpOME + NADP+ + H2O (R07056, EC 1.14.14.1). Catalysed by cytochrome P450 family 2 subfamily C: 109315166; cytochrome P450 family 2 subfamily J: 109307018; cytochrome P450 family 3 subfamily A: 109314709.
  1-(1-Alkenyl)-sn-glycero-3-phosphoethanolamine <=> O-1-Alk-1-enyl-2-acyl-sn-glycero-3-phosphoethanolamine. O-1-Alk-1-enyl-2-acyl-sn-glycero-3-phosphoethanolamine + H2O <=> 1-(1-Alkenyl)-sn-glycero-3-phosphoethanolamine + Carboxylate (R07379, EC 3.1.1.4). Catalysed by secretory phospholipase A2: PLA2G12A, 109310773, PLA2G12B, PLA2G1B, PLA2G10, 109314367, 109314368, 109314369, 109314419, 109319321; phospholipase B1, membrane-associated: PLB1; cytosolic phospholipase A2: PLA2G4A, 109320783, 109320784, 109320785, 109320786, 109321068, 109321069, 109321579, PLA2G4F, 109321619, 109321622, 109321647; calcium-independent phospholipase A2: PLA2G6; HRAS-like suppressor 3: 109316012.
  1-(1-Alkenyl)-sn-glycero-3-phosphoethanolamine <=> 1-(1-Alkenyl)-sn-glycerol. 1-(1-Alkenyl)-sn-glycero-3-phosphoethanolamine + H2O <=> 1-(1-Alkenyl)-sn-glycerol + Ethanolamine phosphate (R07380, EC 3.1.4.-). Catalysed by ectonucleotide pyrophosphatase/phosphodiesterase family member 6: ENPP6 (109309789).
  1-(1-Alkenyl)-sn-glycero-3-phosphoethanolamine <=> 1-(1-Alkenyl)-sn-glycero-3-phosphate. 1-(1-Alkenyl)-sn-glycero-3-phosphoethanolamine + H2O <=> 1-(1-Alkenyl)-sn-glycero-3-phosphate + Ethanolamine (R07388, EC 3.1.4.39). Catalysed by ectonucleotide pyrophosphatase/phosphodiesterase family member 2: ENPP2 (109321518); lysophospholipase D: GDPD1 (109316942).
  9-cis-Retinal <=> 9-cis-Retinoic acid. 9-cis-Retinal + Oxygen + H2O <=> 9-cis-Retinoic acid + Hydrogen peroxide (R08384, EC 1.2.3.1). Catalysed by aldehyde oxidase: 109322697, 109322746, 109322941.
  9-cis-Retinal <=> 9-cis-Retinoic acid. 9-cis-Retinal + NAD+ + H2O <=> 9-cis-Retinoic acid + NADH + H+ (R08385, EC 1.2.1.36). Catalysed by retinal dehydrogenase: ALDH1A2, ALDH1A3, ALDH1A1.
  9-cis-Retinol <=> 9-cis-Retinal. 9-cis-Retinol + NADP+ <=> 9-cis-Retinal + NADPH + H+ (R08383, EC 1.1.1.-). Catalysed by retinol dehydrogenase 12: 109321084.
  Allopregnanolone <=> 5alpha-Pregnane-3alpha,17alpha-diol-20-one. Allopregnanolone + [Reduced NADPH---hemoprotein reductase] + Oxygen <=> 5alpha-Pregnane-3alpha,17alpha-diol-20-one + [Oxidized NADPH---hemoprotein reductase] + H2O (R13213, EC 1.14.14.19). Catalysed by steroid 17alpha-monooxygenase / 17alpha-hydroxyprogesterone deacetylase: 109323822.
  N-Acetyl-D-galactosamine <=> N-Acetyl-alpha-D-galactosamine 1-phosphate. N-Acetyl-D-galactosamine + ATP <=> N-Acetyl-alpha-D-galactosamine 1-phosphate + ADP (R08967, EC 2.7.1.157). Catalysed by N-acetylgalactosamine kinase: GALK2 (109309046).
  Links Long-chain acyl-CoA and CoA. Long-chain acyl-CoA + H2O <=> Long-chain fatty acid + CoA (R09450, EC 3.1.2.2). Catalysed by acyl-coenzyme A thioesterase 1/2/4: 109320782, 109321406; acyl-coenzyme A thioesterase THEM4: THEM4 (109324823); acyl-coenzyme A thioesterase 7: ACOT7; acyl-coenzyme A thioesterase MBLAC2: MBLAC2 (109308097).
  Prostaglandin F2alpha <=> Prostaglandin H2. Thioredoxin + Prostaglandin H2 <=> Thioredoxin disulfide + Prostaglandin F2alpha (R09506, EC 1.11.1.20). Catalysed by prostamide/prostaglandin F2alpha synthase: PRXL2B (109314495).
  Phosphatidylinositol-3,4,5-trisphosphate <=> 1-Phosphatidyl-1D-myo-inositol 3,4-bisphosphate. Phosphatidylinositol-3,4,5-trisphosphate + H2O <=> 1-Phosphatidyl-1D-myo-inositol 3,4-bisphosphate + Orthophosphate (R09827, EC 3.1.3.36, 3.1.3.86). Catalysed by inositol polyphosphate 5-phosphatase INPP5B/F: OCRL, INPP5B; phosphatidylinositol-3,4,5-trisphosphate 5-phosphatase 1: INPP5D (109315276); phosphatidylinositol-3,4,5-trisphosphate 5-phosphatase 2: INPPL1 (109310894); inositol polyphosphate 5-phosphatase INPP5E: INPP5E; synaptojanin: SYNJ1, SYNJ2.
  Leukotriene C4 <=> Leukotriene D4. Leukotriene C4 + H2O <=> Leukotriene D4 + L-Glutamate (R09875, EC 3.4.19.14). Catalysed by gamma-glutamyltranspeptidase / glutathione hydrolase / leukotriene-C4 hydrolase: GGT1, GGT5.
  2,3-Epoxymenaquinone <=> Menaquinol. 2,3-Epoxymenaquinone + Gla protein + H2O <=> Menaquinol + Gla protein precursor + CO2 + Oxygen (R09991, EC 4.1.1.90). Catalysed by vitamin K-dependent gamma-carboxylase: GGCX.
  2,3-Epoxymenaquinone <=> Menaquinone. 2,3-Epoxymenaquinone + Dithiothreitol <=> Menaquinone + Oxidized dithiothreitol + H2O (R09992, EC 1.17.4.4). Catalysed by vitamin-K-epoxide reductase (warfarin-sensitive): VKORC1L1.
  N-Acetylaspartylglutamylglutamate <=> N-Acetylaspartylglutamate. N-Acetylaspartylglutamylglutamate + H2O <=> N-Acetylaspartylglutamate + L-Glutamate (R10688, EC 3.4.17.21). Catalysed by glutamate carboxypeptidase II (folate hydrolase 1): 109306785.
  N-Acetylaspartylglutamate <=> N-Acetyl-L-aspartate. ATP + N-Acetyl-L-aspartate + L-Glutamate <=> ADP + Orthophosphate + N-Acetylaspartylglutamate (R10678, EC 6.3.2.41). Catalysed by beta-citrylglutamate/N-acetylaspartylglutamate synthase: RIMKLB.
  N-Acetylaspartylglutamate <=> N-Acetyl-L-aspartate. N-Acetylaspartylglutamate + H2O <=> N-Acetyl-L-aspartate + L-Glutamate (R10687, EC 3.4.17.21). Catalysed by glutamate carboxypeptidase II (folate hydrolase 1): 109306785.
  Very-long-chain (3R)-3-hydroxyacyl-CoA <=> Very-long-chain 3-oxoacyl-CoA. Very-long-chain (3R)-3-hydroxyacyl-CoA + NADP+ <=> Very-long-chain 3-oxoacyl-CoA + NADPH + H+ (R10826, EC 1.1.1.330). Catalysed by 17beta-estradiol 17-dehydrogenase / very-long-chain 3-oxoacyl-CoA reductase: HSD17B12.
  Very-long-chain (3R)-3-hydroxyacyl-CoA <=> Very-long-chain trans-2,3-dehydroacyl-CoA. Very-long-chain (3R)-3-hydroxyacyl-CoA <=> Very-long-chain trans-2,3-dehydroacyl-CoA + H2O (R10827, EC 4.2.1.134). Catalysed by very-long-chain (3R)-3-hydroxyacyl-CoA dehydratase: HACD1 (109308184), HACD3 (109308788), HACD2 (109322647), HACD4 (109323363).
  1-Phosphatidyl-1D-myo-inositol 3,5-bisphosphate <=> 1-Phosphatidyl-1D-myo-inositol 5-phosphate. 1-Phosphatidyl-1D-myo-inositol 3,5-bisphosphate + H2O <=> 1-Phosphatidyl-1D-myo-inositol 5-phosphate + Orthophosphate (R10928, EC 3.1.3.95). Catalysed by myotubularin: MTM1; myotubularin-related protein 1/2: MTMR2 (109306751), MTMR1 (109313617); myotubularin-related protein 3/4: MTMR3 (109312923), MTMR4 (109317657); myotubularin-related protein 6/7/8: MTMR6 (109306650), MTMR8 (109313674), MTMR7 (109322335); myotubularin-related protein 14: MTMR14 (109311391).
  1-Phosphatidyl-1D-myo-inositol 5-phosphate <=> 1-Phosphatidyl-D-myo-inositol 4,5-bisphosphate. ATP + 1-Phosphatidyl-1D-myo-inositol 5-phosphate <=> ADP + 1-Phosphatidyl-D-myo-inositol 4,5-bisphosphate (R05803, EC 2.7.1.149). Catalysed by 1-phosphatidylinositol-5-phosphate 4-kinase: PIP4K2A (109307944), PIP4K2B (109320255).
  (S)-2-Aminobutanoate <=> 2-Oxobutanoate. (S)-2-Aminobutanoate + 2-Oxoglutarate <=> 2-Oxobutanoate + L-Glutamate (R10991, EC 2.6.1.42). Catalysed by branched-chain amino acid aminotransferase: BCAT1, BCAT2.
  (S)-2-Aminobutanoate <=> 2-Oxobutanoate. L-Alanine + 2-Oxobutanoate <=> Pyruvate + (S)-2-Aminobutanoate (R10992, EC 2.6.1.44). Catalysed by alanine-glyoxylate transaminase / (R)-3-amino-2-methylpropionate-pyruvate transaminase: AGXT2.
  (S)-2-Aminobutanoate <=> gamma-L-Glutamyl-L-2-aminobutyrate. ATP + L-Glutamate + (S)-2-Aminobutanoate <=> ADP + Orthophosphate + gamma-L-Glutamyl-L-2-aminobutyrate (R10993, EC 6.3.2.2). Catalysed by glutamate---cysteine ligase catalytic subunit: GCLC; glutamate---cysteine ligase regulatory subunit: GCLM.
  1-Phosphatidyl-1D-myo-inositol 3,5-bisphosphate <=> 1-Phosphatidyl-1D-myo-inositol 3-phosphate. 1-Phosphatidyl-1D-myo-inositol 3,5-bisphosphate + H2O <=> 1-Phosphatidyl-1D-myo-inositol 3-phosphate + Orthophosphate (R12124, EC 3.1.3.-). Catalysed by phosphatidylinositol 3,5-bisphosphate 5-phosphatase: FIG4 (109311929).
  Polyprenol <=> Dolichol. Dolichol + NADP+ <=> Polyprenol + NADPH + H+ (R12299, EC 1.3.1.94). Catalysed by 3-oxo-5-alpha-steroid 4-dehydrogenase 3 / polyprenol reductase: SRD5A3.
  Dolichol <=> Dolichyl phosphate. CTP + Dolichol <=> CDP + Dolichyl phosphate (R01018, EC 2.7.1.108). Catalysed by dolichol kinase: DOLK (109313916).
  Dolichol <=> Dolichal. Dolichol + NADP+ <=> Dolichal + NADPH + H+ (R13403, EC 1.1.1.441). Catalysed by polyprenol dehydrogenase [NAD(P)H]: DHRSX (109306124).
  Dolichal <=> ditrans,polycis-Polyprenal. Dolichal + NADP+ <=> ditrans,polycis-Polyprenal + NADPH + H+ (R13444, EC 1.3.1.94). Catalysed by 3-oxo-5-alpha-steroid 4-dehydrogenase 3 / polyprenol reductase: SRD5A3.
  C22972 <=> C22966 + Hexadecanoic acid. C22972 + H2O <=> C22966 + Hexadecanoic acid (R12687, EC 3.-.-.-). Catalysed by GPI inositol-deacylase: PGAP1.
  C22966 <=> C22967. C22966 + H2O <=> C22967 + Unsaturated fatty acid (R13395, EC 3.1.1.-). Catalysed by post-GPI attachment to proteins factor 3: PGAP3.
  5alpha-Pregnane-3,20-dione <=> 5alpha-Pregnan-17alpha-ol-3,20-dione. 5alpha-Pregnane-3,20-dione + [Reduced NADPH---hemoprotein reductase] + Oxygen <=> 5alpha-Pregnan-17alpha-ol-3,20-dione + [Oxidized NADPH---hemoprotein reductase] + H2O (R13212, EC 1.14.14.19). Catalysed by steroid 17alpha-monooxygenase / 17alpha-hydroxyprogesterone deacetylase: 109323822.
  (GlcN)1 (Man)3 (EtN)2 (P)2 (protein)1 (Ino-P)1 <=> (GalNAc)1 (GlcN)1 (Man)3 (EtN)2 (P)2 (protein)1 (Ino-P)1. UDP-N-acetyl-D-galactosamine + G13046 <=> UDP + G13350 (R13390). Catalysed by post-GPI attachment to proteins factor 4: PGAP4 (109323507).
  Polyprenol <=> ditrans,polycis-Polyprenal. Polyprenol + NAD+ <=> ditrans,polycis-Polyprenal + NADH + H+ (R13402, EC 1.1.1.441). Catalysed by polyprenol dehydrogenase [NAD(P)H]: DHRSX.
  21-Deoxycortisol <=> 11beta-Hydroxyandrost-4-ene-3,17-dione. 21-Deoxycortisol + [Reduced NADPH---hemoprotein reductase] + Oxygen <=> 11beta-Hydroxyandrost-4-ene-3,17-dione + Acetate + [Oxidized NADPH---hemoprotein reductase] + H2O (R13460, EC 1.14.14.32). Catalysed by steroid 17alpha-monooxygenase / 17alpha-hydroxyprogesterone deacetylase: 109323822.
  Acyl-[acyl-carrier protein] + Malonyl-[acyl-carrier protein] <=> 3-Oxoacyl-[acyl-carrier protein] + CO2 + Acyl-carrier protein (R02768, EC 2.3.1.179). Catalysed by 3-oxoacyl-[acyl-carrier-protein] synthase II: OXSM.

Other genes on the map
  109310562: cytochrome b-c1 complex subunit Rieske, mitochondrial [K00411; EC 7.1.1.8]
  CYTB (4108089): cytochrome b [K00412]
  109311292: cytochrome b-c1 complex subunit 1, mitochondrial [K00414]
  109314770: cytochrome b-c1 complex subunit 2, mitochondrial [K00415]
  109307437: cytochrome b-c1 complex subunit 6, mitochondrial isoform X1 [K00416]
  109320643: cytochrome b-c1 complex subunit 7 isoform X1 [K00417]
  109310064: cytochrome b-c1 complex subunit 8 [K00418]
  109312929: cytochrome b-c1 complex subunit 9 [K00419]
  109324858: uncharacterized protein LOC109324858 [K00420]
  SCD5 (109322277): stearoyl-CoA desaturase 5 isoform X1 [K00507; EC 1.14.19.1]
  SCD (109324156): acyl-CoA desaturase [K00507; EC 1.14.19.1]
  B3GAT1 (109318025): galactosylgalactosylxylosylprotein 3-beta-glucuronosyltransferase 1 isoform X1 [K00735; EC 2.4.1.135]
  109319260: galactosylgalactosylxylosylprotein 3-beta-glucuronosyltransferase 1-like [K00735; EC 2.4.1.135]
  ST6GAL2 (109306264): beta-galactoside alpha-2,6-sialyltransferase 2 isoform X1 [K00779; EC 2.4.3.1]
  ATP4B (109306290): potassium-transporting ATPase subunit beta [K01543; EC 7.2.2.19]
  ATP12A (109318032): potassium-transporting ATPase alpha chain 2 [K01544; EC 7.2.2.19]
  GLCE (109309218): D-glucuronyl C5-epimerase isoform X1 [K01793; EC 5.1.3.17]
  ATP8 (4108085): ATP synthase F0 subunit 8 [K02125]
  ATP6 (4108084): ATP synthase F0 subunit 6 [K02126]
  ATP5PB (109317885): ATP synthase F(0) complex subunit B1, mitochondrial [K02127]
  ATP5MC1 (109318918): ATP synthase F(0) complex subunit C1, mitochondrial isoform X1 [K02128]
  ATP5MC3 (109323141): ATP synthase F(0) complex subunit C3, mitochondrial [K02128]
  ATP5MC2 (109323280): ATP synthase F(0) complex subunit C2, mitochondrial [K02128]
  ATP5ME (109323726): ATP synthase subunit e, mitochondrial [K02129]
  ATP5MF (109314689): ATP synthase subunit f, mitochondrial isoform X1 [K02130]
  ATP5PF (109305729): ATP synthase-coupling factor 6, mitochondrial [K02131]
  ATP5F1A (109307749): ATP synthase subunit alpha, mitochondrial [K02132]
  ATP5F1B (109324472): ATP synthase subunit beta, mitochondrial [K02133; EC 7.1.2.2]
  ATP5F1D (109312306): ATP synthase subunit delta, mitochondrial [K02134]
  ATP5F1E (109318730): ATP synthase subunit epsilon, mitochondrial [K02135]
  ATP5F1C (109315819): ATP synthase subunit gamma, mitochondrial isoform X1 [K02136]
  ATP5PO (109305791): ATP synthase subunit O, mitochondrial [K02137]
  ATP5PD (109315052): ATP synthase subunit d, mitochondrial [K02138]
  ATP5MG (109315404): ATP synthase subunit g, mitochondrial [K02140]
  ATP6V1H (109318685): V-type proton ATPase subunit H [K02144]
  ATP6V1A (109319171): V-type proton ATPase catalytic subunit A [K02145; EC 7.1.2.2]
  ATP6V0D2 (109320094): V-type proton ATPase subunit d 2 isoform X1 [K02146]
  ATP6V1B2 (109317440): V-type proton ATPase subunit B, brain isoform [K02147]
  ATP6V1C2 (109311648): V-type proton ATPase subunit C 2 [K02148]
  ATP6V1C1 (109321156): V-type proton ATPase subunit C 1 isoform X1 [K02148]
  ATP6V1D (109321023): V-type proton ATPase subunit D [K02149]
  ATP6V1E1 (109316450): V-type proton ATPase subunit E 1 [K02150]
  ATP6V1G3 (109307050): V-type proton ATPase subunit G 3 [K02152]
  ATP6V1G1 (109313848): V-type proton ATPase subunit G 1 isoform X1 [K02152]
  ATP6V0E1 (109310016): V-type proton ATPase subunit e 1 [K02153]
  ATP6V0A2 (109312718): V-type proton ATPase 116 kDa subunit a [K02154]
  ATP6V0A4 (109316540): V-type proton ATPase 116 kDa subunit a isoform X1 [K02154]
  TCIRG1 (109318223): V-type proton ATPase 116 kDa subunit a [K02154]
  ATP6V0A1 (109320368): V-type proton ATPase 116 kDa subunit a isoform X1 [K02154]
  ATP6V0C (109313533): V-type proton ATPase 16 kDa proteolipid subunit [K02155]
  COX1 (4108086): cytochrome c oxidase subunit I [K02256; EC 7.1.1.9]
  109315206: cytochrome c oxidase assembly protein COX11, mitochondrial [K02258]
  109319216: cytochrome c oxidase copper chaperone [K02260]
  COX2 (4108087): cytochrome c oxidase subunit II [K02261]
  COX3 (4108088): cytochrome c oxidase subunit III [K02262]
  109310684: cytochrome c oxidase subunit 4 isoform 1, mitochondrial [K02263]
  109313076: cytochrome c oxidase subunit 4 isoform 1, mitochondrial [K02263]
  109317381: cytochrome c oxidase subunit 5B, mitochondrial [K02265]
  109312877: cytochrome c oxidase subunit 6A1, mitochondrial [K02266]
  109320904: cytochrome c oxidase subunit 6C [K02268]
  109311802: cytochrome c oxidase subunit 7A2, mitochondrial [K02270]
  COX7A2L (109319669): cytochrome c oxidase subunit 7A-related protein, mitochondrial [K02270]
  109313699: cytochrome c oxidase subunit 7B, mitochondrial [K02271]
  109308085: cytochrome c oxidase subunit 7C, mitochondrial [K02272]
  GNPDA1 (109310060): glucosamine-6-phosphate isomerase 1 [K02564; EC 3.5.99.6]
  GNPDA2 (109322056): glucosamine-6-phosphate isomerase 2 [K02564; EC 3.5.99.6]
  NDST1 (109310168): bifunctional heparan sulfate N-deacetylase/N-sulfotransferase 1 isoform X1 [K02576; EC 3.5.1.-, 2.8.2.8]
  NDST2 (109324087): bifunctional heparan sulfate N-deacetylase/N-sulfotransferase 2 isoform X1 [K02577; EC 3.5.1.-, 2.8.2.8]
  109309358: bifunctional heparan sulfate N-deacetylase/N-sulfotransferase 3 [K02578; EC 3.5.1.-, 2.8.2.8]
  NDST4 (109309359): bifunctional heparan sulfate N-deacetylase/N-sulfotransferase 4 [K02579; EC 3.5.1.-, 2.8.2.8]
  SLC33A1 (109308364): acetyl-coenzyme A transporter 1 [K03372; EC 2.3.1.-]
  ATP6V0B (109307392): V-type proton ATPase 21 kDa proteolipid subunit [K03661]
  ATP6AP1 (109315644): V-type proton ATPase subunit S1 [K03662]
  ST3GAL6 (109319356): type 2 lactosamine alpha-2,3-sialyltransferase isoform X1 [K03792; EC 2.4.3.6]
  NDUFS4 (109307905): NADH dehydrogenase [ubiquinone] iron-sulfur protein 4, mitochondrial [K03937]
  NDUFS5 (109318357): NADH dehydrogenase [ubiquinone] iron-sulfur protein 5 [K03938]
  NDUFS6 (109313594): NADH dehydrogenase [ubiquinone] iron-sulfur protein 6, mitochondrial isoform X1 [K03939]
  NDUFV3 (109305856): NADH dehydrogenase [ubiquinone] flavoprotein 3, mitochondrial isoform X1 [K03944]
  NDUFA1 (109313585): NADH dehydrogenase [ubiquinone] 1 alpha subcomplex subunit 1 [K03945]
  NDUFA2 (109309899): NADH dehydrogenase [ubiquinone] 1 alpha subcomplex subunit 2 [K03946]
  COXFA4 (109309208): cytochrome c oxidase subunit NDUFA4 isoform X1 [K03948]
  NDUFA5 (109315646): NADH dehydrogenase [ubiquinone] 1 alpha subcomplex subunit 5 [K03949]
  NDUFA6 (109316755): NADH dehydrogenase [ubiquinone] 1 alpha subcomplex subunit 6 [K03950]
  NDUFA7 (109320497): NADH dehydrogenase [ubiquinone] 1 alpha subcomplex subunit 7 [K03951]
  NDUFA8 (109314047): NADH dehydrogenase [ubiquinone] 1 alpha subcomplex subunit 8 [K03952]
  NDUFA9 (109316279): NADH dehydrogenase [ubiquinone] 1 alpha subcomplex subunit 9, mitochondrial [K03953]
  NDUFA10 (109323053): NADH dehydrogenase [ubiquinone] 1 alpha subcomplex subunit 10, mitochondrial [K03954]
  NDUFAB1 (109314791): acyl carrier protein, mitochondrial [K03955]
  NDUFA11 (109320515): NADH dehydrogenase [ubiquinone] 1 alpha subcomplex subunit 11 [K03956]
  NDUFB1 (109321697): NADH dehydrogenase [ubiquinone] 1 beta subcomplex subunit 1 [K03957]
  NDUFB2 (109316528): NADH dehydrogenase [ubiquinone] 1 beta subcomplex subunit 2, mitochondrial [K03958]
  NDUFB3 (109322863): NADH dehydrogenase [ubiquinone] 1 beta subcomplex subunit 3 [K03959]
  NDUFB4 (109319196): NADH dehydrogenase [ubiquinone] 1 beta subcomplex subunit 4 [K03960]
  NDUFB5 (109308461): NADH dehydrogenase [ubiquinone] 1 beta subcomplex subunit 5, mitochondrial [K03961]
  NDUFB6 (109323621): NADH dehydrogenase [ubiquinone] 1 beta subcomplex subunit 6 [K03962]
  NDUFB8 (109324093): NADH dehydrogenase [ubiquinone] 1 beta subcomplex subunit 8, mitochondrial [K03964]
  NDUFB9 (109321840): NADH dehydrogenase [ubiquinone] 1 beta subcomplex subunit 9 isoform X1 [K03965]
  NDUFB10 (109314631): NADH dehydrogenase [ubiquinone] 1 beta subcomplex subunit 10 [K03966]
  109306826: NADH dehydrogenase [ubiquinone] 1 subunit C2-like [K03968]
  PIGK (109307366): GPI-anchor transamidase isoform X1 [K05290]
  PIGS (109317251): GPI transamidase component PIG-S [K05291]
  PIGT (109318802): GPI transamidase component PIG-T [K05292]
  PIGU (109313248): phosphatidylinositol glycan anchor biosynthesis class U protein [K05293]
  109309929: cytochrome c [K08738]
  B4GALNT3 (109315923): LOW QUALITY PROTEIN: beta-1,4-N-acetylgalactosaminyltransferase 3 [K09656; EC 2.4.1.244]
  B4GALNT4 (109318171): N-acetyl-beta-glucosaminyl-glycoprotein 4-beta-N-acetylgalactosaminyltransferase 1 isoform X1 [K09657; EC 2.4.1.244]
  CHST8 (109310600): carbohydrate sulfotransferase 8 isoform X1 [K09672; EC 2.8.2.-]
  CHST9 (109318207): carbohydrate sulfotransferase 9 [K09673; EC 2.8.2.-]
  CHST10 (109306200): carbohydrate sulfotransferase 10 isoform X1 [K09674; EC 2.8.2.-]
  109318130: fatty acid desaturase 1-like [K10224; EC 1.14.19.44]
  109318222: fatty acid desaturase 1-like [K10224; EC 1.14.19.44]
  NDUFA12 (109316853): NADH dehydrogenase [ubiquinone] 1 alpha subcomplex subunit 12 isoform X1 [K11352]
  NDUFA13 (109312327): NADH dehydrogenase [ubiquinone] 1 alpha subcomplex subunit 13 isoform X1 [K11353]
  PDHX (109321380): pyruvate dehydrogenase protein X component, mitochondrial [K13997]
  PFKFB2 (109317915): 6-phosphofructo-2-kinase/fructose-2, 6-bisphosphatase 2 isoform X1 [K19029; EC 2.7.1.105, 3.1.3.46]
  109318288: 6-phosphofructo-2-kinase/fructose-2, 6-bisphosphatase 4 isoform X1 [K19030; EC 2.7.1.105, 3.1.3.46]

Modules complete in this genome
  C19/C18-Steroid hormone biosynthesis, pregnenolone => androstenedione => estrone (M00110)
  Serine biosynthesis, glycerate-3P => serine (M00020)
  GABA (gamma-Aminobutyrate) shunt (M00027)
  Thyroid hormone biosynthesis, tyrosine => triiodothyronine/thyroxine (M00043)
  C10-C20 isoprenoid biosynthesis, non-plant eukaryotes (M00367)
  Urea cycle (M00029)
  Methionine degradation (M00035)
  Ubiquinone biosynthesis, eukaryotes, 4-hydroxybenzoate + polyprenyl-PP => ubiquinone (M00128)
  Ascorbate biosynthesis, animals, glucose-1P => ascorbate (M00129)
  Pyrimidine degradation, uracil => beta-alanine, thymine => 3-aminoisobutanoate (M00046)
  Adenine ribonucleotide biosynthesis, IMP => ADP,ATP (M00049)
  Guanine ribonucleotide biosynthesis, IMP => GDP,GTP (M00050)
  Pyrimidine ribonucleotide biosynthesis, UMP => UDP/UTP,CDP/CTP (M00052)
  Inositol phosphate metabolism, PI=> PIP2 => Ins(1,4,5)P3 => Ins(1,3,4,5)P4 (M00130)
  Polyamine biosynthesis, arginine => ornithine => putrescine (M00134)
  Deoxyribonucleotide biosynthesis, ADP/GDP/CDP/UDP => dATP/dGTP/dCTP/dUTP (M00053)
  beta-Oxidation, acyl-CoA synthesis (M00086)
  GABA biosynthesis, eukaryotes, putrescine => GABA (M00135)
  GPI-anchor biosynthesis, core oligosaccharide (M00065)
  Lactosylceramide biosynthesis (M00066)
  C1-unit interconversion, eukaryotes (M00141)
  NADH:ubiquinone oxidoreductase, mitochondria (M00142)
  Glycosaminoglycan biosynthesis, chondroitin sulfate backbone (M00058)
  Glycosaminoglycan biosynthesis, heparan sulfate backbone (M00059)
  Cysteine biosynthesis, homocysteine + serine => cysteine (M00338)
  Tyrosine degradation, tyrosine => homogentisate (M00044)
  Histidine degradation, histidine => N-formiminoglutamate => glutamate (M00045)
  Creatine pathway (M00047)
  Citrate cycle, first carbon oxidation, oxaloacetate => 2-oxoglutarate (M00010)
  PRPP biosynthesis, ribose-5P => PRPP (M00005)
  Pentose phosphate pathway, oxidative phase, glucose-6P => ribulose-5P (M00006)
  Fatty acid elongation in endoplasmic reticulum (M00415)
  Cholecalciferol biosynthesis (M00103)
  Glucuronate pathway (uronate pathway) (M00014)
  Coenzyme A biosynthesis, pantothenate => CoA (M00120)
  C5 isoprenoid biosynthesis, mevalonate pathway (M00095)
  Acylglycerol degradation (M00098)
  Sphingosine biosynthesis (M00099)
  Sphingosine degradation (M00100)
  Propanoyl-CoA metabolism, propanoyl-CoA => succinyl-CoA (M00741)
  UDP-Glc biosynthesis, Glc => UDP-Glc (M00549)
  Betaine biosynthesis, choline => betaine (M00555)
  Glycine cleavage system (M00621)
  Galactose degradation, Leloir pathway, galactose => alpha-D-glucose-1P (M00632)
  UDP-Gal biosynthesis, Gal => UDP-Gal (M00554)
  Sulfoglycolipids biosynthesis, ceramide/1-alkyl-2-acylglycerol => sulfatide/seminolipid (M00067)
  Glycosphingolipid biosynthesis, globo-series, LacCer => Gb4Cer (M00068)
  Glycosphingolipid biosynthesis, ganglio series, LacCer => GT3 (M00069)
  Glycosphingolipid biosynthesis, lacto-series, LacCer => Lc4Cer (M00070)
  Glycosphingolipid biosynthesis, neolacto-series, LacCer => nLc4Cer (M00071)
  N-glycan biosynthesis, complex type (M00075)
  Dermatan sulfate degradation (M00076)
  Chondroitin sulfate degradation (M00077)
  F-type ATPase, eukaryotes (M00158)
  Heparan sulfate degradation (M00078)
  Keratan sulfate degradation (M00079)
  Fatty acid biosynthesis, initiation (M00082)
  Fatty acid biosynthesis, elongation (M00083)
  Pyruvate oxidation, pyruvate => acetyl-CoA (M00307)
  Fatty acid elongation in mitochondria (M00085)
  beta-Oxidation (M00087)
  Triacylglycerol biosynthesis (M00089)
  Phosphatidylcholine (PC) biosynthesis, choline => PC (M00090)
  Phosphatidylcholine (PC) biosynthesis, PE => PC (M00091)
  Ceramide biosynthesis (M00094)
  beta-Oxidation, peroxisome, VLCFA (M00861)
  Tetrahydrobiopterin biosynthesis, GTP => BH4 (M00842)
  Arginine biosynthesis, ornithine => arginine (M00844)
  Glycogen degradation, glycogen => glucose-6P (M00855)
  Glycogen biosynthesis, glucose-1P => glycogen/starch (M00854)
  Molybdenum cofactor biosynthesis, GTP => molybdenum cofactor (M00880)
  UDP-GlcNAc biosynthesis, eukaryotes, Fru-6P => UDP-GlcNAc (M00892)
  Pyrimidine deoxyribonucleotide biosynthesis, UDP => dTTP (M00938)
  Guanine ribonucleotide degradation, GMP => Urate (M00959)
  CMP-Neu5Ac/Neu5Gc biosynthesis, animals, UDP-GlcNAc => CMP-Neu5Ac => CMP-Neu5Gc (M00955)
  Betaine metabolism, animals, betaine => glycine (M00974)
  Adenine ribonucleotide degradation, AMP => Urate (M00958)
  GDP-L-Fuc biosynthesis, GDP-Man => GDP-L-Fuc (M01016)
  C19-Steroid hormone biosynthesis (androgen backdoor pathway), pregnenolone => androsterone => dihydrotestosterone (M00977)
  GPI-anchor remodeling (M00983)
  GDP-Man biosynthesis, Man => GDP-Man (M01015)
  GDP-L-Fuc biosynthesis, L-Fuc => GDP-L-Fuc (M01001)
  C19-Steroid hormone biosynthesis, pregnenolone => testosterone => dihydrotestosterone (M00976)
